A KEGG organism pathway
Organism: Fretibacter rubidus (Prokaryotes > Bacteria > Alphaproteobacteria > Fretibacter)
Derived from the reference map by orthology, which does not show that the pathway is active here.
Only part of this genome's gene assignments is listed here.

Reaction sequence 1
Step 1: Glycerone phosphate <=> D-Glyceraldehyde 3-phosphate. D-Glyceraldehyde 3-phosphate <=> Glycerone phosphate (R01015, EC 5.3.1.1). Catalysed by triosephosphate isomerase (TIM): tpiA (AB6B37_06105).
Step 2: D-Glyceraldehyde 3-phosphate <=> 3-Phospho-D-glyceroyl phosphate. D-Glyceraldehyde 3-phosphate + Orthophosphate + NAD+ <=> 3-Phospho-D-glyceroyl phosphate + NADH + H+ (R01061, EC 1.2.1.12). Catalysed by glyceraldehyde 3-phosphate dehydrogenase (phosphorylating): gap (AB6B37_10750), gap (AB6B37_11480).
Step 3: 3-Phospho-D-glyceroyl phosphate <=> 3-Phospho-D-glycerate. ATP + 3-Phospho-D-glycerate <=> ADP + 3-Phospho-D-glyceroyl phosphate (R01512, EC 2.7.2.3). Catalysed by phosphoglycerate kinase: pgk (AB6B37_10745).
Step 4: 3-Phospho-D-glycerate <=> 2-Phospho-D-glycerate. 2-Phospho-D-glycerate <=> 3-Phospho-D-glycerate (R01518, EC 5.4.2.11). Catalysed by 2,3-bisphosphoglycerate-dependent phosphoglycerate mutase: gpmA (AB6B37_01215).
Step 5: 2-Phospho-D-glycerate <=> Phosphoenolpyruvate. 2-Phospho-D-glycerate <=> Phosphoenolpyruvate + H2O (R00658, EC 4.2.1.11). Catalysed by enolase 1/2/3: eno (AB6B37_04770).
Step 6: Phosphoenolpyruvate => Pyruvate. ATP + Pyruvate <=> ADP + Phosphoenolpyruvate (R00200, EC 2.7.1.40). Catalysed by pyruvate kinase: pyk (AB6B37_10630).

Reaction sequence 2
Step 1: D-Fructose 6-phosphate + D-Glyceraldehyde 3-phosphate <=> D-Erythrose 4-phosphate + D-Xylulose 5-phosphate (R01067, EC 2.2.1.1). Catalysed by transketolase: tkt (AB6B37_08065).
Step 2: D-Erythrose 4-phosphate + D-Fructose 6-phosphate <=> Sedoheptulose 7-phosphate + D-Glyceraldehyde 3-phosphate. Sedoheptulose 7-phosphate + D-Glyceraldehyde 3-phosphate <=> D-Erythrose 4-phosphate + D-Fructose 6-phosphate (R08575, EC 2.2.1.2). Catalysed by transaldolase: fsa (AB6B37_09655).
Step 3: Sedoheptulose 7-phosphate + D-Glyceraldehyde 3-phosphate <=> D-Ribose 5-phosphate + D-Xylulose 5-phosphate (R01641, EC 2.2.1.1). Catalysed by transketolase: tkt.
Step 4: D-Xylulose 5-phosphate <=> D-Ribulose 5-phosphate. D-Ribulose 5-phosphate <=> D-Xylulose 5-phosphate (R01529, EC 5.1.3.1). Catalysed by ribulose-phosphate 3-epimerase: rpe (AB6B37_15385).
Step 5: D-Ribulose 5-phosphate <=> D-Ribose 5-phosphate. D-Ribose 5-phosphate <=> D-Ribulose 5-phosphate (R01056, EC 5.3.1.6). Catalysed by ribose 5-phosphate isomerase A: rpiA (AB6B37_07560).

Reaction sequence 3 (genes listed for only part of it)
Step 1: 2-Oxoglutarate + Enzyme N6-(lipoyl)lysine => [Dihydrolipoyllysine-residue succinyltransferase] S-succinyldihydrolipoyllysine. Reaction R00621 then R03316 or R01700.
Step 2: [Dihydrolipoyllysine-residue succinyltransferase] S-succinyldihydrolipoyllysine => Succinyl-CoA + Enzyme N6-(dihydrolipoyl)lysine. Succinyl-CoA + Enzyme N6-(dihydrolipoyl)lysine <=> CoA + [Dihydrolipoyllysine-residue succinyltransferase] S-succinyldihydrolipoyllysine (R02570, EC 2.3.1.61). Catalysed by 2-oxoglutarate dehydrogenase E2 component (dihydrolipoamide succinyltransferase): odhB (AB6B37_00180).
Step 3: Enzyme N6-(dihydrolipoyl)lysine => Enzyme N6-(lipoyl)lysine. Enzyme N6-(dihydrolipoyl)lysine + NAD+ <=> Enzyme N6-(lipoyl)lysine + NADH + H+ (R07618, EC 1.8.1.4). Catalysed by dihydrolipoyl dehydrogenase: lpdA (AB6B37_00200), lpdA (AB6B37_04825).
Step 4: Succinyl-CoA <=> Succinate. ATP + Succinate + CoA <=> ADP + Orthophosphate + Succinyl-CoA (R00405, EC 6.2.1.5). Catalysed by succinyl-CoA synthetase alpha subunit: sucD (AB6B37_00160); succinyl-CoA synthetase beta subunit: sucC (AB6B37_00155).
Step 5: Succinate <=> Fumarate. Quinone + Succinate <=> Hydroquinone + Fumarate (R02164, EC 1.3.5.1). Catalysed by succinate dehydrogenase flavoprotein subunit: sdhA (AB6B37_01535); succinate dehydrogenase cytochrome b subunit: sdhC (AB6B37_01525).
Step 6: Fumarate <=> (S)-Malate. (S)-Malate <=> Fumarate + H2O (R01082, EC 4.2.1.2). Catalysed by fumarate hydratase, class II: fumC (AB6B37_05630).
Step 7: (S)-Malate <=> Oxaloacetate. (S)-Malate + NAD+ <=> Oxaloacetate + NADH + H+ (R00342, EC 1.1.1.37). Catalysed by malate dehydrogenase: mdh (AB6B37_00130).

Reaction sequence 4 (genes listed for only part of it)
Step 1: beta-D-Glucose 6-phosphate => D-Glucono-1,5-lactone 6-phosphate. beta-D-Glucose 6-phosphate + NADP+ <=> D-Glucono-1,5-lactone 6-phosphate + NADPH + H+ (R02736, EC 1.1.1.363, 1.1.1.49). Catalysed by glucose-6-phosphate 1-dehydrogenase: zwf (AB6B37_11460).
Step 2: D-Glucono-1,5-lactone 6-phosphate => 6-Phospho-D-gluconate. D-Glucono-1,5-lactone 6-phosphate + H2O <=> 6-Phospho-D-gluconate (R02035, EC 3.1.1.31). Catalysed by 6-phosphogluconolactonase: pgl (AB6B37_11465).
Step 3: 6-Phospho-D-gluconate => 2-Dehydro-3-deoxy-6-phospho-D-gluconate. 6-Phospho-D-gluconate <=> 2-Dehydro-3-deoxy-6-phospho-D-gluconate + H2O (R02036, EC 4.2.1.12). Catalysed by phosphogluconate dehydratase: edd (AB6B37_11470).
Step 4: 2-Dehydro-3-deoxy-6-phospho-D-gluconate <=> D-Glyceraldehyde 3-phosphate + Pyruvate. Reaction R05605.

Reaction sequence 5 (genes listed for only part of it)
Step 1: Oxaloacetate + Acetyl-CoA <=> Citrate. Reaction R00351.
Step 2: Citrate => Isocitrate. Citrate <=> cis-Aconitate + H2O (R01325, EC 4.2.1.3). Catalysed by aconitate hydratase A / 2-methylisocitrate dehydratase: acnA (AB6B37_15445). Then: Isocitrate <=> cis-Aconitate + H2O (R01900, EC 4.2.1.3). Catalysed by aconitate hydratase A / 2-methylisocitrate dehydratase: acnA. Alternatively: Citrate <=> Isocitrate (R01324, EC 4.2.1.3). Catalysed by aconitate hydratase A / 2-methylisocitrate dehydratase: acnA.
Step 3: Isocitrate => 2-Oxoglutarate. Isocitrate + NADP+ <=> Oxalosuccinate + NADPH + H+ (R01899, EC 1.1.1.42). Catalysed by isocitrate dehydrogenase: AB6B37_05555. Then: Oxalosuccinate <=> 2-Oxoglutarate + CO2 (R00268, EC 1.1.1.42). Catalysed by isocitrate dehydrogenase: AB6B37_05555. Alternatively: Isocitrate + NADP+ <=> 2-Oxoglutarate + CO2 + NADPH + H+ (R00267, EC 1.1.1.42). Catalysed by isocitrate dehydrogenase: AB6B37_05555.

Reaction sequence 6
Step 1: (S)-Malate <=> Pyruvate + CO2. (S)-Malate + NADP+ <=> Pyruvate + CO2 + NADPH + H+ (R00216, EC 1.1.1.40). Catalysed by malate dehydrogenase (oxaloacetate-decarboxylating)(NADP+): AB6B37_08975.
Step 2: Pyruvate => Phosphoenolpyruvate. ATP + Pyruvate + Orthophosphate <=> AMP + Phosphoenolpyruvate + Diphosphate (R00206, EC 2.7.9.1). Catalysed by pyruvate, orthophosphate dikinase: ppdK (AB6B37_00765).

Reaction sequence 7 (genes listed for only part of it)
Step 1: CO2 + D-Ribulose 1,5-bisphosphate => 3-Phospho-D-glycerate. Reaction R00024.
Step 2: 3-Phospho-D-glycerate <=> 3-Phospho-D-glyceroyl phosphate. Reaction R01512 (pgk), as in step 3 of reaction sequence 1.
Step 3: 3-Phospho-D-glyceroyl phosphate <=> D-Glyceraldehyde 3-phosphate. Reaction R01061 (gap), as in step 2 of reaction sequence 1.
Step 4: D-Glyceraldehyde 3-phosphate <=> Glycerone phosphate. Reaction R01015 (tpiA), as in step 1 of reaction sequence 1.
Step 5: D-Glyceraldehyde 3-phosphate + Glycerone phosphate <=> D-Fructose 1,6-bisphosphate. Reaction R01068.
Step 6: D-Fructose 1,6-bisphosphate => D-Fructose 6-phosphate. D-Fructose 1,6-bisphosphate + H2O <=> D-Fructose 6-phosphate + Orthophosphate (R00762, EC 3.1.3.11). Catalysed by fructose-1,6-bisphosphatase II / sedoheptulose-1,7-bisphosphatase: glpX (AB6B37_04665).
Step 7: D-Fructose 6-phosphate + D-Glyceraldehyde 3-phosphate <=> D-Erythrose 4-phosphate + D-Xylulose 5-phosphate. Reaction R01067 (tkt), as in step 1 of reaction sequence 2.
Step 8: D-Erythrose 4-phosphate + Glycerone phosphate => Sedoheptulose 1,7-bisphosphate. Reaction R01829.
Step 9: From the product of step 7: D-Erythrose 4-phosphate + D-Fructose 6-phosphate <=> Sedoheptulose 7-phosphate + D-Glyceraldehyde 3-phosphate. Reaction R08575 (fsa), as in step 2 of reaction sequence 2.
Step 10: From the product of step 8: Sedoheptulose 1,7-bisphosphate => Sedoheptulose 7-phosphate. Sedoheptulose 1,7-bisphosphate + H2O <=> Sedoheptulose 7-phosphate + Orthophosphate (R01845, EC 3.1.3.11, 3.1.3.37). Catalysed by fructose-1,6-bisphosphatase II / sedoheptulose-1,7-bisphosphatase: glpX.
Step 11: Sedoheptulose 7-phosphate + D-Glyceraldehyde 3-phosphate <=> D-Ribose 5-phosphate + D-Xylulose 5-phosphate. Reaction R01641 (tkt), as in step 3 of reaction sequence 2.
Step 12: D-Ribose 5-phosphate <=> D-Ribulose 5-phosphate. Reaction R01056 (rpiA), as in step 5 of reaction sequence 2.
Step 13: From the product of step 11: D-Xylulose 5-phosphate <=> D-Ribulose 5-phosphate. Reaction R01529 (rpe), as in step 4 of reaction sequence 2.
Step 14: D-Ribulose 5-phosphate => D-Ribulose 1,5-bisphosphate. Reaction R01523.

Reaction sequence 8 (genes listed for only part of it)
Step 1: beta-D-Glucose 6-phosphate => D-Glucono-1,5-lactone 6-phosphate. Reaction R02736 (zwf), as in step 1 of reaction sequence 4. Alternatively: beta-D-Glucose 6-phosphate + NAD+ <=> D-Glucono-1,5-lactone 6-phosphate + NADH + H+ (R10907, EC 1.1.1.363). Catalysed by glucose-6-phosphate 1-dehydrogenase: zwf.
Step 2: D-Glucono-1,5-lactone 6-phosphate => 6-Phospho-D-gluconate. Reaction R02035 (pgl), as in step 2 of reaction sequence 4.
Step 3: 6-Phospho-D-gluconate => D-Ribulose 5-phosphate. Reaction R01528 or R10221.
Step 4: D-Ribulose 5-phosphate <=> D-Xylulose 5-phosphate. Reaction R01529 (rpe), as in step 4 of reaction sequence 2.
Step 5: From the product of step 3: D-Ribulose 5-phosphate <=> D-Ribose 5-phosphate. Reaction R01056 (rpiA), as in step 5 of reaction sequence 2.
Step 6: D-Ribose 5-phosphate + D-Xylulose 5-phosphate <=> Sedoheptulose 7-phosphate + D-Glyceraldehyde 3-phosphate. Reaction R01641 (tkt), as in step 3 of reaction sequence 2.
Step 7: Sedoheptulose 7-phosphate + D-Glyceraldehyde 3-phosphate <=> D-Erythrose 4-phosphate + D-Fructose 6-phosphate. Reaction R08575 (fsa), as in step 2 of reaction sequence 2.
Step 8: D-Erythrose 4-phosphate + D-Xylulose 5-phosphate <=> D-Fructose 6-phosphate + D-Glyceraldehyde 3-phosphate. Reaction R01067 (tkt), as in step 1 of reaction sequence 2.
Step 9: D-Fructose 6-phosphate <=> alpha-D-Glucose 6-phosphate. alpha-D-Glucose 6-phosphate <=> D-Fructose 6-phosphate (R13199, EC 5.3.1.9). Catalysed by glucose-6-phosphate isomerase: pgi (AB6B37_01685).
Step 10: alpha-D-Glucose 6-phosphate <=> beta-D-Glucose 6-phosphate (R02739, EC 5.3.1.9). Catalysed by glucose-6-phosphate isomerase: pgi.

Reaction sequence 9
Step 1: Glycine + Lipoylprotein <=> [Protein]-S8-aminomethyldihydrolipoyllysine + CO2 (R03425, EC 1.4.4.2). Catalysed by glycine cleavage system P protein (glycine dehydrogenase) subunit 1: gcvPA (AB6B37_04460).
Step 2: [Protein]-S8-aminomethyldihydrolipoyllysine + Tetrahydrofolate <=> Dihydrolipoylprotein + 5,10-Methylenetetrahydrofolate + Ammonia (R04125, EC 2.1.2.10). Catalysed by glycine cleavage system T protein (aminomethyltransferase): gcvT (AB6B37_04450).
Step 3: Dihydrolipoylprotein => Lipoylprotein. Dihydrolipoylprotein + NAD+ <=> Lipoylprotein + NADH + H+ (R03815, EC 1.8.1.4). Catalysed by dihydrolipoyl dehydrogenase: lpdA.
Step 4: From the substrate of step 2: Glycine + Tetrahydrofolate => Ammonia + 5,10-Methylenetetrahydrofolate. Glycine + Tetrahydrofolate + NAD+ <=> 5,10-Methylenetetrahydrofolate + Ammonia + CO2 + NADH + H+ (R01221, EC 1.4.1.27). Catalysed by glycine cleavage system P protein (glycine dehydrogenase) subunit 1: gcvPA; dihydrolipoyl dehydrogenase: lpdA; glycine cleavage system T protein (aminomethyltransferase): gcvT; glycine cleavage system H protein: gcvH (AB6B37_04455).

Reaction sequence 10
Step 1: Propanoyl-CoA => (S)-Methylmalonyl-CoA. ATP + Propanoyl-CoA + HCO3- <=> ADP + Orthophosphate + (S)-Methylmalonyl-CoA (R01859, EC 6.4.1.3). Catalysed by propionyl-CoA carboxylase beta subunit: AB6B37_06325.
Step 2: (S)-Methylmalonyl-CoA => (R)-Methylmalonyl-CoA. (R)-Methylmalonyl-CoA <=> (S)-Methylmalonyl-CoA (R02765, EC 5.1.99.1). Catalysed by methylmalonyl-CoA/ethylmalonyl-CoA epimerase: mce (AB6B37_05945).
Step 3: (R)-Methylmalonyl-CoA <=> Succinyl-CoA (R00833, EC 5.4.99.2). Catalysed by methylmalonyl-CoA mutase: AB6B37_06405.

Reaction sequence 11 (genes listed for only part of it)
Step 1: 3-Phospho-D-glycerate => 3-Phosphonooxypyruvate. 3-Phospho-D-glycerate + NAD+ <=> 3-Phosphonooxypyruvate + NADH + H+ (R01513, EC 1.1.1.95). Catalysed by D-3-phosphoglycerate dehydrogenase / 2-oxoglutarate reductase: serA (AB6B37_10050).
Step 2: 3-Phosphonooxypyruvate => O-Phospho-L-serine. Reaction R04173.
Step 3: O-Phospho-L-serine => L-Serine. O-Phospho-L-serine + H2O <=> L-Serine + Orthophosphate (R00582, EC 3.1.3.3). Catalysed by phosphoserine phosphatase: serB (AB6B37_07870).

Further reactions
* Acetyl-CoA => Malonyl-CoA. ATP + Acetyl-CoA + HCO3- <=> ADP + Orthophosphate + Malonyl-CoA (R00742, EC 6.4.1.2). Catalysed by acetyl-CoA carboxylase, biotin carboxylase subunit: accC (AB6B37_07705); acetyl-CoA carboxylase carboxyl transferase subunit beta: accD (AB6B37_12635); acetyl-CoA carboxylase biotin carboxyl carrier protein: accB (AB6B37_07700).
* 3-Hydroxypropionyl-CoA => Propenoyl-CoA. 3-Hydroxypropionyl-CoA <=> Propenoyl-CoA + H2O (R03045, EC 4.2.1.17). Catalysed by 3-hydroxyacyl-CoA dehydrogenase / enoyl-CoA hydratase / 3-hydroxybutyryl-CoA epimerase: AB6B37_14525.
* Crotonoyl-CoA <=> (S)-3-Hydroxybutanoyl-CoA. (S)-3-Hydroxybutanoyl-CoA <=> Crotonoyl-CoA + H2O (R03026, EC 4.2.1.17). Catalysed by 3-hydroxyacyl-CoA dehydrogenase / enoyl-CoA hydratase / 3-hydroxybutyryl-CoA epimerase: AB6B37_14525.
* (S)-3-Hydroxybutanoyl-CoA <=> Acetoacetyl-CoA. (S)-3-Hydroxybutanoyl-CoA + NAD+ <=> Acetoacetyl-CoA + NADH + H+ (R01975, EC 1.1.1.35). Catalysed by 3-hydroxyacyl-CoA dehydrogenase / enoyl-CoA hydratase / 3-hydroxybutyryl-CoA epimerase: AB6B37_14525.
* Acetoacetyl-CoA <=> Acetyl-CoA. 2 Acetyl-CoA <=> CoA + Acetoacetyl-CoA (R00238, EC 2.3.1.9). Catalysed by acetyl-CoA C-acetyltransferase: AB6B37_00685, AB6B37_14520.
* (2S)-Ethylmalonyl-CoA <=> (2R)-Ethylmalonyl-CoA (R09979, EC 5.1.99.1). Catalysed by methylmalonyl-CoA/ethylmalonyl-CoA epimerase: mce.
* Glycine => L-Serine. 5,10-Methylenetetrahydrofolate + Glycine + H2O <=> Tetrahydrofolate + L-Serine (R00945, EC 2.1.2.1). Catalysed by glycine hydroxymethyltransferase: glyA (AB6B37_04015).
* Acetate => Acetyl-CoA. ATP + Acetate + CoA <=> AMP + Diphosphate + Acetyl-CoA (R00235, EC 6.2.1.1). Catalysed by acetyl-CoA synthetase: acs (AB6B37_11125).
* 10-Formyltetrahydrofolate => 5,10-Methenyltetrahydrofolate. 5,10-Methenyltetrahydrofolate + H2O <=> 10-Formyltetrahydrofolate + H+ (R01655, EC 3.5.4.9). Catalysed by methylenetetrahydrofolate dehydrogenase (NADP+) / methenyltetrahydrofolate cyclohydrolase: folD (AB6B37_00680).
* 5,10-Methenyltetrahydrofolate => 5,10-Methylenetetrahydrofolate. 5,10-Methylenetetrahydrofolate + NADP+ <=> 5,10-Methenyltetrahydrofolate + NADPH (R01220, EC 1.5.1.5). Catalysed by methylenetetrahydrofolate dehydrogenase (NADP+) / methenyltetrahydrofolate cyclohydrolase: folD.
* 5,10-Methylenetetrahydrofolate => 5-Methyltetrahydrofolate. 5-Methyltetrahydrofolate + NAD+ <=> 5,10-Methylenetetrahydrofolate + NADH + H+ (R07168, EC 1.5.1.54). Catalysed by methylenetetrahydrofolate reductase (NADH): metF (AB6B37_09505).
* L-Serine => O-Acetyl-L-serine. L-Serine + Acetyl-CoA <=> O-Acetyl-L-serine + CoA (R00586, EC 2.3.1.30). Catalysed by serine O-acetyltransferase: cysE (AB6B37_05000).
* (Z)-But-2-ene-1,2,3-tricarboxylate <=> (2S,3R)-3-Hydroxybutane-1,2,3-tricarboxylate. (2S,3R)-3-Hydroxybutane-1,2,3-tricarboxylate <=> (Z)-But-2-ene-1,2,3-tricarboxylate + H2O (R04425, EC 4.2.1.99). Catalysed by aconitate hydratase A / 2-methylisocitrate dehydratase: acnA.
* (S)-Malate <=> Acetyl-CoA + Glyoxylate. (S)-Malate + CoA <=> Acetyl-CoA + H2O + Glyoxylate (R00472, EC 2.3.3.9). Catalysed by malate synthase: aceB (AB6B37_06590).
* Pyruvate => Acetyl-CoA. Pyruvate + CoA + NAD+ <=> Acetyl-CoA + CO2 + NADH + H+ (R00209, EC 1.2.1.104). Catalysed by pyruvate dehydrogenase E1 component subunit alpha: pdhA (AB6B37_04790); pyruvate dehydrogenase E1 component subunit beta: AB6B37_04805; dihydrolipoyl dehydrogenase: lpdA; pyruvate dehydrogenase E2 component (dihydrolipoyllysine-residue acetyltransferase): AB6B37_04815.
* 2-Oxoglutarate => Succinyl-CoA. 2-Oxoglutarate + CoA + NAD+ <=> Succinyl-CoA + CO2 + NADH + H+ (R08549, EC 1.2.1.105). Catalysed by dihydrolipoyl dehydrogenase: lpdA; 2-oxoglutarate dehydrogenase E2 component (dihydrolipoamide succinyltransferase): odhB.
* alpha-D-Glucose 6-phosphate <=> beta-D-Fructose 6-phosphate (R02740, EC 5.3.1.9). Catalysed by glucose-6-phosphate isomerase: pgi.
* D-Gluconic acid => 6-Phospho-D-gluconate. ATP + D-Gluconic acid <=> ADP + 6-Phospho-D-gluconate (R01737, EC 2.7.1.12). Catalysed by gluconokinase: AB6B37_15285.
* Formaldehyde => Formate. S-Formylglutathione + H2O <=> Formate + Glutathione (R00527, EC 3.1.2.12). Catalysed by S-formylglutathione hydrolase: fghA (AB6B37_02385), fghA (AB6B37_04975).
* Formaldehyde => Formate. S-(Hydroxymethyl)glutathione + NAD+ <=> S-Formylglutathione + NADH + H+ (R06983, EC 1.1.1.284). Catalysed by S-(hydroxymethyl)glutathione dehydrogenase / alcohol dehydrogenase: AB6B37_02390, AB6B37_07280.

Name of this pathway: Carbon metabolism - Fretibacter rubidus
KEGG pathway frb01200
Class: Pathway map

Carbon metabolism is the most basic aspect of life. This map presents an overall view of central carbon metabolism, where the number of carbons is shown for each compound denoted by a circle, excluding a cofactor (CoA, CoM, THF, or THMPT) that is replaced by an asterisk. The map contains carbon utilization pathways of glycolysis (map00010), pentose phosphate pathway (map00030), and citrate cycle (map00020), and six known carbon fixation pathways (map00710 and map00720) as well as some pathways of methane metabolism (map00680). The six carbon fixation pathways are: (1) reductive pentose phosphate cycle (Calvin cycle) in plants and cyanobacteria that perform oxygenic photosynthesis, (2) reductive citrate cycle in photosynthetic green sulfur bacteria and some chemolithoautotrophs, (3) 3-hydroxypropionate bi-cycle in photosynthetic green nonsulfur bacteria, two variants of 4-hydroxybutyrate pathways in Crenarchaeota called (4) hydroxypropionate-hydroxybutyrate cycle and (5) dicarboxylate-hydroxybutyrate cycle, and (6) reductive acetyl-CoA pathway in methanogenic bacteria.

Modules complete in this genome
* Cysteine biosynthesis, serine => cysteine (M00021)
* Citrate cycle, first carbon oxidation, oxaloacetate => 2-oxoglutarate (M00010)
* Citrate cycle, second carbon oxidation, 2-oxoglutarate => oxaloacetate (M00011)
* Glyoxylate cycle (M00012)
* Glycolysis, core module involving three-carbon compounds (M00002)
* Pentose phosphate pathway, non-oxidative phase, fructose-6P => ribose-5P (M00007)
* Entner-Doudoroff pathway, glucose-6P => glyceraldehyde-3P + pyruvate (M00008)
* Pyruvate oxidation, pyruvate => acetyl-CoA (M00307)
* CAM (Crassulacean acid metabolism), light (M00169)
